One subsystem of 261299.0 (lanl/friendlyNets), a genome-scale metabolic model of Intestinibacter bartlettii: 10 reactions and 3 genes.
The model file names no subsystems; reactions are grouped by the subsystem or pathway that their identifiers have in BiGG, VMH, KEGG or MetaCyc, so a group may be only a fragment of its pathway.

1. rxn41452_c0, EC 2.1.1.197
   S-Adenosyl-L-methionine + Malonyl-acyl-carrierprotein- -> S-Adenosyl-homocysteine + Malonyl-acp-methyl-ester  (cytosol)

2. 3-oxo-glutaryl-[acp] methyl ester synthase
   Malonyl-acp-methyl-ester + Malonyl-acyl-carrierprotein- <-> CO2 + ACP + 3-Ketoglutaryl-ACP-methyl-ester  (cytosol)
   Genes: UWO81805.1

3. 3-oxo-glutaryl-[acp] methyl ester reductase, EC 1.1.1.100
   3-Ketoglutaryl-ACP-methyl-ester + NADPH + H+ <-> 3-Hydroxyglutaryl-ACP-methyl-ester + NADP  (cytosol)
   Genes: UWO81804.1

4. RXN-11477, EC 4.2.1.59
   3-Hydroxyglutaryl-ACP-methyl-ester -> Enoylglutaryl-ACP-methyl-esters + H2O  (cytosol)
   Genes: UWO81807.1

5. RXN-11478, EC 1.3.1.10
   NADPH + H+ + Enoylglutaryl-ACP-methyl-esters -> Glutaryl-ACP-methyl-esters + NADP  (cytosol)

6. RXN-11479, EC 2.3.1.41
   Malonyl-acyl-carrierprotein- + Glutaryl-ACP-methyl-esters -> CO2 + ACP + 3-Ketopimeloyl-ACP-methyl-esters  (cytosol)

7. 3-oxo-pimeloyl-[acp] methyl ester reductase, EC 1.1.1.100
   3-Ketopimeloyl-ACP-methyl-esters + NADPH + H+ <-> NADP + 3-hydroxypimeloyl-ACP-methyl-esters  (cytosol)
   Genes: UWO81804.1

8. RXN-11481, EC 4.2.1.59
   3-hydroxypimeloyl-ACP-methyl-esters -> Enoylpimeloyl-ACP-methyl-esters + H2O  (cytosol)
   Genes: UWO81807.1

9. RXN-11482, EC 1.3.1.10
   NADPH + H+ + Enoylpimeloyl-ACP-methyl-esters -> NADP + O-[S-(6-methoxycarbonylhexanoyl)pantetheine-4'-phosphoryl]-L-serine(1-) residue  (cytosol)

10. biotin synthase, EC 2.8.1.6
   2 S-Adenosyl-L-methionine + L-Cysteine + Dethiobiotin -> L-Alanine + 2 L-Methionine + BIOT + 2 5'-Deoxyadenosine  (cytosol)

Subsystem: biotin biosynthesis I